Reactions with no subsystem in Comamonas terrigena NBRC 13299
Subsystem of EMBL GEMs Comamonas terrigena NBRC 13299, a genome-scale metabolic model of Comamonas terrigena NBRC 13299. It holds 13 reactions and 10 genes.

1. Alcohol dehydrogenase (propanol), EC 1.1.1.202
   NAD+ + 1-Propanol ⇌ H+ + NADH + Propanal  (cytosol)
   Genes: CT3_RS11650 [WP_066532587_1]

2. Arsenate reductase (thioredoxin), EC 1.20.4.4
   Arsenate + Reduced thioredoxin → Arsenite + H2O + Oxidized thioredoxin  (cytosol)
   Genes: CT3_RS11350 [WP_066532439_1]

3. CYSS2, EC 2.5.1.47
   O-Acetyl-L-serine + Thiosulfate → Acetate + S-Sulfo-L-cysteine  (cytosol)
   Genes: cysM [WP_066540674_1]

4. 3 hydroxyacyl CoA dehydratase  3 hydroxydodecanoyl CoA
   (S)-3-Hydroxydodecanoyl-CoA ⇌ H2O + Trans Dodec 2 enoyl CoA  (cytosol)
   Genes: CT3_RS03015 [WP_066540186_1]

5. Glutaredoxin reductase, EC 1.8.4.2
   Glutaredoxin (oxidized) + 2 Reduced glutathione → Glutaredoxin (reduced) + Oxidized glutathione  (cytosol)
   Genes: grxC [WP_066539428_1] or grxD [WP_066540866_1]

6. Glutathione peroxidase
   Oxidized glutathione + 2 H2O ⇌ 2 Reduced glutathione + Hydrogen peroxide  (extracellular space)
   Genes: CT3_RS00820 [WP_066538769_1]

7. 3 hydroxyacyl CoA dehydrogenase  acetoacetyl CoA
   Acetoacetyl-CoA + H+ + NADH ⇌ NAD+ + S 3 Hydroxybutyryl CoA  (cytosol)
   Genes: CT3_RS18425 [WP_066540937_1]

8. 3 hydroxyacyl CoA dehydratase  3 hydroxybutanoyl CoA
   S 3 Hydroxybutyryl CoA ⇌ Crotonoyl-CoA + H2O  (cytosol)
   Genes: CT3_RS03015 [WP_066540186_1]

9. IMP cyclohydrolase, EC 3.5.4.10
   5-Formamido-1-(5-phospho-D-ribosyl)imidazole-4-carboxamide → H2O + IMP  (cytosol)

10. 3-ketoacyl-CoA thiolase, EC 2.3.1.9
   3-Oxohexanoyl-CoA + CoA → Acetyl-CoA + Butanoyl-CoA  (cytosol)
   Genes: CT3_RS02425 [WP_066539896_1]

11. Hydroxymethylglutaryl CoA synthase (ir), EC 2.3.3.10
   Acetoacetyl-CoA + Acetyl-CoA + H2O → CoA + H+ + Hydroxymethylglutaryl CoA  (cytosol)

12. Phosphoglycerate mutase, EC 5.4.2.12
   3-Phospho-D-glycerate ⇌ D-Glycerate 2-phosphate  (cytosol)
   Genes: CT3_RS18815 [WP_066541073_1]

13. Biomass reaction
   0.000215957 10-Formyltetrahydrofolate + 0.497466 L-Alanine + 0.000215957 S-Adenosyl-L-methionine + 0.286451 L-Arginine + 0.233442 L-Asparagine + 0.233442 L-Aspartate + 52.4155 ATP + 0.00504062 Calcium + 0.00504062 Chloride + 0.000557809 CoA + 9.68419e-05 Co2+ + 0.129292 CTP + 0.000686609 Cu2+ + 0.0886878 L-Cysteine + 0.0253397 DATP + 0.0261638 DCTP + 0.0261638 DGTP + 0.0253397 DTTP + 0.000215957 FAD + 0.00650293 Fe2+ + 0.00756142 Fe3+ + 0.254849 L-Glutamine + 0.254849 L-Glutamate + 0.59329 Glycine + 0.208303 GTP + 47.0666 H2O + 0.0917461 L-Histidine + 0.281354 L-Isoleucine + 0.189029 Potassium + 0.436303 L-Leucine + 0.332324 L-Lysine + 0.148832 L-Methionine + 0.00840103 Magnesium + 0.000215957 5,10-Methylenetetrahydrofolate + 0.000669178 Mn2+ + 9.68419e-05 Menaquinol 8 + 0.00177318 NAD+ + 0.000432883 NADP+ + 0.179414 L-Phenylalanine + 0.214074 L-Proline + 0.000215957 Pyridoxal 5'-phosphate + 0.000215957 Riboflavin + 0.208977 L-Serine + 0.004201 Sulfate + 0.000215957 5,6,7,8-Tetrahydrofolate + 0.000215957 Thiamine diphosphate + 0.245675 L-Threonine + 0.0550478 L-Tryptophan + 0.133541 L-Tyrosine + 0.0968419 Undecaprenyl-diphospho-N-acetylmuramoyl-(N-acetylglucosamine)-L-ala-D-glu-meso-2,6-diaminopimeloyl-D-ala-D-ala + 0.139553 UTP + 0.409798 L-Valine + 0.000330231 Zinc → 52.2462 ADP + 52.2462 H+ + 52.242 Phosphate + 0.749462 Diphosphate  (cytosol)

Genes: CT3_RS11650, CT3_RS11350, cysM, CT3_RS03015, grxC, grxD, CT3_RS00820, CT3_RS18425, CT3_RS02425, CT3_RS18815